One subsystem of Path2Models BMID000000142210, a genome-scale metabolic model of Pantoea ananatis (strain AJ13355): 19 reactions and 25 genes.
The model assigns no subsystems; reactions are grouped by the KEGG pathway of their KEGG reaction, so a group may be only a fragment of its pathway. Arrows are two-way because the pipeline did not curate directions.

1. Butanoyl-CoA:oxygen 2-oxidoreductase, EC 1.3.3.6, 1.3.8.1, 1.3.8.7, 1.3.99.-, 1.3.99.2, 1.3.99.3
   H(+) + crotonoyl-CoA(4-) + FADH2 ⇌ H(+) + butanoyl-CoA + FAD  (intracellular)
   Genes: PAJ_0211

2. butanal:NAD+ oxidoreductase (CoA-acylating), EC 1.2.1.10, 1.2.1.57
   H(+) + NADH(2-) + butanoyl-CoA ⇌ butanal + CoA + NAD(+)  (intracellular)
   Genes: PAJ_1411

3. (S)-3-Hydroxybutanoyl-CoA:NAD+ oxidoreductase, EC 1.1.1.157, 1.1.1.211, 1.1.1.35
   H(+) + NADH(2-) + acetoacetyl-CoA(4-) ⇌ (S)-3-hydroxybutanoyl-CoA(4-) + NAD(+)  (intracellular)
   Genes: PAJ_1982 or PAJ_3361

4. (S)-3-Hydroxybutanoyl-CoA hydro-lyase, EC 4.2.1.-, 4.2.1.116, 4.2.1.17, 4.2.1.55
   H2O + crotonoyl-CoA(4-) ⇌ (S)-3-hydroxybutanoyl-CoA(4-)  (intracellular)
   Genes: PAJ_1982 or PAJ_3361

5. (S)-3-Hydroxybutanoyl-CoA 3-epimerase, EC 5.1.2.3
   (R)-3-hydroxybutanoyl-CoA(4-) ⇌ (S)-3-hydroxybutanoyl-CoA(4-)  (intracellular)
   Genes: PAJ_1982 or PAJ_3361

6. (S)-3-Hydroxybutanoyl-CoA:NADP+ oxidoreductase, EC 1.1.1.157, 1.1.1.35
   H(+) + acetoacetyl-CoA(4-) + NADPH ⇌ (S)-3-hydroxybutanoyl-CoA(4-) + NADP(+)  (intracellular)
   Genes: PAJ_1982 or PAJ_3361

7. Succinate-semialdehyde:NADP+ oxidoreductase, EC 1.2.1.16, 1.2.1.79
   2 H(+) + succinate(2-) + NADPH ⇌ 4-oxobutanoate + H2O + NADP(+)  (intracellular)
   Genes: PAJ_0731 or PAJ_1718 or PAJ_2780

8. Succinate-semialdehyde:NAD+ oxidoreductase, EC 1.2.1.16, 1.2.1.24
   2 H(+) + NADH(2-) + succinate(2-) ⇌ 4-oxobutanoate + H2O + NAD(+)  (intracellular)
   Genes: PAJ_0731 or PAJ_1718 or PAJ_2780

9. (R)-Malate:NAD+ oxidoreductase (decarboxylating), EC 1.1.1.83
   (R)-malate(2-) + NAD(+) ⇌ NADH(2-) + CO(2) + pyruvate  (intracellular)
   Genes: PAJ_3484

10. pyruvate:pyruvate acetaldehydetransferase (decarboxylating), EC 2.2.1.6, 4.1.3.18
   H(+) + 2 pyruvate ⇌ CO(2) + 2-acetyllactate  (intracellular)
   Genes: PAJ_0054 or PAJ_0055 or PAJ_3046 or PAJ_3047 or PAJ_p0040

11. 2-Acetolactate carboxy-lyase, EC 4.1.1.5
   H(+) + 2-acetyllactate ⇌ CO(2) + (R)-acetoin  (intracellular)
   Genes: PAJ_p0041

12. (R,R)-Butane-2,3-diol:NAD+ oxidoreductase, EC 1.1.1.4
   H(+) + NADH(2-) + (R)-acetoin ⇌ (R,R)-butane-2,3-diol + NAD(+)  (intracellular)
   Genes: PAJ_p0039

13. (R)-Acetoin:NAD+ oxidoreductase, EC 1.1.1.303, 1.1.1.4, 1.1.1.5
   H(+) + NADH(2-) + butane-2,3-dione ⇌ (R)-acetoin + NAD(+)  (intracellular)
   Genes: PAJ_p0039

14. Butanoyl-CoA:(acceptor) 2,3-oxidoreductase, EC 1.3.1.44, 1.3.8.1, 1.3.99.2
   H(+) + NADH(2-) + crotonoyl-CoA(4-) ⇌ butanoyl-CoA + NAD(+)  (intracellular)
   Genes: PAJ_0211

15. pyruvate:ferredoxin 2-oxidoreductase (CoA-acetylating), EC 1.2.7.-, 1.2.7.1
   H(+) + CO(2) + reduced ferredoxin + acetyl-CoA(4-) ⇌ CoA + oxidized ferredoxin + pyruvate  (intracellular)
   Genes: PAJ_0091 or PAJ_0092 or PAJ_0093 or PAJ_0670

16. Acetyl-CoA:formate C-acetyltransferase, EC 1.97.1.4, 2.3.1.54
   CoA + pyruvate ⇌ acetyl-CoA(4-) + formate  (intracellular)
   Genes: PAJ_0670 or PAJ_0091 or PAJ_0092 or PAJ_0093

17. 4-aminobutyrate transaminase (pyruvate dependent), EC 2.6.1.-, 2.6.1.96
   4-oxobutanoate + L-alanine zwitterion ⇌ 4-aminobutanoate + pyruvate  (intracellular)
   Genes: PAJ_1935

18. 4-aminobutanoate:2-oxoglutarate aminotransferase, EC 2.6.1.19
   4-oxobutanoate + L-glutamate ⇌ 4-aminobutanoate + 2-oxoglutarate  (intracellular)
   Genes: PAJ_1935

19. Succinate:ubiquinone oxidoreductase, EC 1.3.5.1
   succinate(2-) + Ubiquinone ⇌ Ubiquinol + fumarate(2-)  (intracellular)
   Genes: PAJ_0491 or PAJ_0492 or PAJ_0493 or PAJ_0495 or PAJ_p0173

Genes: PAJ_0211, PAJ_1982, PAJ_3361, PAJ_0731, PAJ_1718, PAJ_2780, PAJ_1935, PAJ_0054, PAJ_0055, PAJ_3046, PAJ_3047, PAJ_p0040, PAJ_0670, PAJ_0091, PAJ_0092, PAJ_0093, PAJ_1411, PAJ_3484, PAJ_p0041, PAJ_p0039, PAJ_0491, PAJ_0492, PAJ_0493, PAJ_0495, PAJ_p0173

Subsystem: Butanoate metabolism